One subsystem of E3M09 (sirno/niche_expansion_data), a genome-scale metabolic model of an organism or community that the file does not name: 12 reactions and 6 genes.
The model file names no subsystems; reactions are grouped by the subsystem or pathway that their identifiers have in BiGG, VMH, KEGG or MetaCyc, so a group may be only a fragment of its pathway.

1. Murein D,D-carboxypeptidase (murein5p3p) (periplasm), EC 3.4.16.4
   H2O + Two linked disacharide pentapeptide and tripeptide murein units (uncrosslinked, middle of chain) → D-Alanine + Two linked disacharide tetrapeptide and tripeptide murein units (uncrosslinked, middle of chain)  (periplasm)
   Genes: SEED_fig_6666666_304732_peg_3851

2. Murein L,D-carboxypeptidase (murein4p3p) (periplasm), EC 3.4.17.13
   H2O + Two linked disacharide tetrapeptide and tripeptide murein units (uncrosslinked, middle of chain) → D-Alanine + Two linked disacharide tripeptide murein units (uncrosslinked, middle of chain)  (periplasm)

3. Murein polymerizing transglycosylase
   2 Undecaprenyl-diphospho-N-acetylmuramoyl-(N-acetylglucosamine)-L-ala-D-glu-meso-2,6-diaminopimeloyl-D-ala-D-ala [cytosol] → 2 H+ [cytosol] + 2 Undecaprenyl diphosphate [cytosol] + Two linked disacharide pentapeptide murein units (uncrosslinked, middle of chain) [periplasm]
   Genes: SEED_fig_6666666_304732_peg_2790 or SEED_fig_6666666_304732_peg_3194 or SEED_fig_6666666_304732_peg_770 or (SEED_fig_6666666_304732_peg_2790 and SEED_fig_6666666_304732_peg_3194) or (SEED_fig_6666666_304732_peg_2790 and SEED_fig_6666666_304732_peg_770)

4. Murein crosslinking transpeptidase 1A:(A2pm->D-ala) (periplasm)
   Two linked disacharide pentapeptide murein units (uncrosslinked, middle of chain) → D-Alanine + Two disacharide linked murein units, pentapeptide crosslinked tetrapeptide (A2pm->D-ala) (middle of chain)  (periplasm)
   Genes: SEED_fig_6666666_304732_peg_1995 or SEED_fig_6666666_304732_peg_3194 or SEED_fig_6666666_304732_peg_3855 or SEED_fig_6666666_304732_peg_770

5. Murein D,D-carboxypeptidase (murein5px4p) (periplasm), EC 3.4.16.4
   H2O + Two disacharide linked murein units, pentapeptide crosslinked tetrapeptide (A2pm->D-ala) (middle of chain) → D-Alanine + Two disacharide linked murein units, tetrapeptide corsslinked tetrapeptide (A2pm->D-ala) (middle of chain)  (periplasm)
   Genes: SEED_fig_6666666_304732_peg_3851

6. Murein L,D-carboxypeptidase (murein5px4p) (periplasm), EC 3.4.17.13
   H2O + Two disacharide linked murein units, pentapeptide crosslinked tetrapeptide (A2pm->D-ala) (middle of chain) → D-Alanyl-D-alanine + Two disacharide linked murein units, tripeptide crosslinked tetrapeptide (A2pm->D-ala) (middle of chain)  (periplasm)

7. Murein crosslinking transpeptidase 1B:(A2pm->A2pm) (periplasm)
   Two linked disacharide pentapeptide murein units (uncrosslinked, middle of chain) → D-Alanyl-D-alanine + Two disacharide linked murein units, pentapeptide corsslinked tripeptide (A2pm->A2pm) (middle of chain)  (periplasm)
   Genes: SEED_fig_6666666_304732_peg_3194 or SEED_fig_6666666_304732_peg_770

8. Murein D,D-carboxypeptidase (murein5p5p) (periplasm), EC 3.4.16.4
   H2O + Two linked disacharide pentapeptide murein units (uncrosslinked, middle of chain) → D-Alanine + Two linked disacharide pentapeptide and tetrapeptide murein units (uncrosslinked, middle of chain)  (periplasm)
   Genes: SEED_fig_6666666_304732_peg_3851

9. Murein D,D-carboxypeptidase (murein5p4p) (periplasm), EC 3.4.16.4
   H2O + Two linked disacharide pentapeptide and tetrapeptide murein units (uncrosslinked, middle of chain) → D-Alanine + Two linked disacharide tetrapeptide murein units (uncrosslinked, middle of chain)  (periplasm)
   Genes: SEED_fig_6666666_304732_peg_3851

10. Murein polymerizing transglycosylase 2 (three linked units)
   Undecaprenyl-diphospho-N-acetylmuramoyl-(N-acetylglucosamine)-L-ala-D-glu-meso-2,6-diaminopimeloyl-D-ala-D-ala [cytosol] + Two linked disacharide pentapeptide murein units (uncrosslinked, middle of chain) [periplasm] → H+ [cytosol] + Undecaprenyl diphosphate [cytosol] + Three linked disacharide pentapeptide murein units (uncrosslinked, middle of chain) [periplasm]
   Genes: SEED_fig_6666666_304732_peg_2790 or SEED_fig_6666666_304732_peg_3194 or SEED_fig_6666666_304732_peg_770 or (SEED_fig_6666666_304732_peg_2790 and SEED_fig_6666666_304732_peg_3194) or (SEED_fig_6666666_304732_peg_2790 and SEED_fig_6666666_304732_peg_770)

11. Murein crosslinking transpeptidase 1A:(A2pm->D-ala) (periplasm)
   Three linked disacharide pentapeptide murein units (uncrosslinked, middle of chain) → 2 D-Alanine + Three disacharide linked murein units (pentapeptide crosslinked tetrapeptide (A2pm->D-ala) tetrapeptide corsslinked tetrapeptide (A2pm->D-ala)) (middle of chain)  (periplasm)
   Genes: SEED_fig_6666666_304732_peg_1995 or SEED_fig_6666666_304732_peg_3194 or SEED_fig_6666666_304732_peg_3855 or SEED_fig_6666666_304732_peg_770

12. Murein D,D-carboxypeptidase (murein5px4px4p) (periplasm), EC 3.4.16.4
   H2O + Three disacharide linked murein units (pentapeptide crosslinked tetrapeptide (A2pm->D-ala) tetrapeptide corsslinked tetrapeptide (A2pm->D-ala)) (middle of chain) → D-Alanine + Three disacharide linked murein units (tetrapeptide crosslinked tetrapeptide (A2pm->D-ala) & tetrapeptide corsslinked tetrapeptide (A2pm->D-ala)) (middle of chain)  (periplasm)
   Genes: SEED_fig_6666666_304732_peg_3851

Subsystem: Murein Biosynthesis